One subsystem of Mus musculus (SchroederLabWSU/ecMMU1868-TPS), a genome-scale metabolic model of Mus musculus: 6163 reactions and 291 genes (part 13 of 36).

1795. Resistance-Nodulation-Cell Division (RND) TCDB:2.A.60.1.5
   9S,11,15S-Trihydroxy-Thromboxa-5Z,13E-Dien-1-Oic Acid [extracellular] + Reduced Glutathione [cytoplasm] + Bicarbonate [cytoplasm] + 0.025957 prot_Q8BZU3 [cytoplasm] -> 9S,11,15S-Trihydroxy-Thromboxa-5Z,13E-Dien-1-Oic Acid [cytoplasm] + Reduced Glutathione [extracellular] + Bicarbonate [extracellular]
   Genes: Slco2b1

1796. Organic anion transporter 5 Utilized transport (reversible)
   9S,11,15S-Trihydroxy-Thromboxa-5Z,13E-Dien-1-Oic Acid [cytoplasm] + 3.73863 prot_Q76M72 [cytoplasm] -> 9S,11,15S-Trihydroxy-Thromboxa-5Z,13E-Dien-1-Oic Acid [extracellular]
   Genes: Slc22a27

1797. Resistance-Nodulation-Cell Division (RND) TCDB:2.A.60.1.5
   9S,11,15S-Trihydroxy-Thromboxa-5Z,13E-Dien-1-Oic Acid [extracellular] + Glutathionyl-Leuc4 [cytoplasm] + Bicarbonate [cytoplasm] + 0.0292857 prot_Q8BZU3 [cytoplasm] -> 9S,11,15S-Trihydroxy-Thromboxa-5Z,13E-Dien-1-Oic Acid [cytoplasm] + Glutathionyl-Leuc4 [extracellular] + Bicarbonate [extracellular]
   Genes: Slco2b1

1798. Organic anion transporter 5 Utilized transport (reversible)
   9S,11,15S-Trihydroxy-Thromboxa-5Z,13E-Dien-1-Oic Acid [cytoplasm] + 26.8616 prot_Q8VCA0 [cytoplasm] -> 9S,11,15S-Trihydroxy-Thromboxa-5Z,13E-Dien-1-Oic Acid [extracellular]
   Genes: Slc22a19

1799. Resistance-Nodulation-Cell Division (RND) TCDB:2.A.60.1.5
   9S,11,15S-Trihydroxy-Thromboxa-5Z,13E-Dien-1-Oic Acid [extracellular] + 1-(S-Glutathionyl)-2,4-Dinitrobenzene [cytoplasm] + Bicarbonate [cytoplasm] + 0.0090418 prot_Q8BZU3 [cytoplasm] -> 9S,11,15S-Trihydroxy-Thromboxa-5Z,13E-Dien-1-Oic Acid [cytoplasm] + 1-(S-Glutathionyl)-2,4-Dinitrobenzene [extracellular] + Bicarbonate [extracellular]
   Genes: Slco2b1

1800. Organic anion transporter 5 Utilized transport (reversible)
   9S,11,15S-Trihydroxy-Thromboxa-5Z,13E-Dien-1-Oic Acid [cytoplasm] + 9.85556 prot_Q8VDE6 [cytoplasm] -> 9S,11,15S-Trihydroxy-Thromboxa-5Z,13E-Dien-1-Oic Acid [extracellular]
   Genes: Slc22a26

1801. Resistance-Nodulation-Cell Division (RND) TCDB:2.A.60.1.5
   9S,11,15S-Trihydroxy-Thromboxa-5Z,13E-Dien-1-Oic Acid [extracellular] + S-Glutathionyl-Ethacrynic-Acid [cytoplasm] + Bicarbonate [cytoplasm] + 0.0292857 prot_Q8BZU3 [cytoplasm] -> 9S,11,15S-Trihydroxy-Thromboxa-5Z,13E-Dien-1-Oic Acid [cytoplasm] + S-Glutathionyl-Ethacrynic-Acid [extracellular] + Bicarbonate [extracellular]
   Genes: Slco2b1

1802. Organic anion transporter 5 Utilized transport (reversible)
   9S,11,15S-Trihydroxy-Thromboxa-5Z,13E-Dien-1-Oic Acid [cytoplasm] + 3.36703 prot_A0JNU1 [cytoplasm] -> 9S,11,15S-Trihydroxy-Thromboxa-5Z,13E-Dien-1-Oic Acid [extracellular]
   Genes: Slc22a29

1803. Organic anion transporter 5 Utilized transport
   9S,11,15S-Trihydroxy-Thromboxa-5Z,13E-Dien-1-Oic Acid [extracellular] + 3.73863 prot_Q76M72 [cytoplasm] -> 9S,11,15S-Trihydroxy-Thromboxa-5Z,13E-Dien-1-Oic Acid [cytoplasm]
   Genes: Slc22a27

1804. Organic anion transporter 5 Utilized transport (reversible)
   9S,11,15S-Trihydroxy-Thromboxa-5Z,13E-Dien-1-Oic Acid [cytoplasm] + 3.8397 prot_Q810T7 [cytoplasm] -> 9S,11,15S-Trihydroxy-Thromboxa-5Z,13E-Dien-1-Oic Acid [extracellular]
   Genes: Slc22a30

1805. Organic anion transporter 5 Utilized transport
   9S,11,15S-Trihydroxy-Thromboxa-5Z,13E-Dien-1-Oic Acid [extracellular] + 26.8616 prot_Q8VCA0 [cytoplasm] -> 9S,11,15S-Trihydroxy-Thromboxa-5Z,13E-Dien-1-Oic Acid [cytoplasm]
   Genes: Slc22a19

1806. Organic anion transporter 5 Utilized transport (reversible)
   9S,11,15S-Trihydroxy-Thromboxa-5Z,13E-Dien-1-Oic Acid [cytoplasm] + 1.90279 prot_Q8BWE8 [cytoplasm] -> 9S,11,15S-Trihydroxy-Thromboxa-5Z,13E-Dien-1-Oic Acid [extracellular]
   Genes: Slc22a28

1807. Organic anion transporter 5 Utilized transport
   9S,11,15S-Trihydroxy-Thromboxa-5Z,13E-Dien-1-Oic Acid [extracellular] + 9.85556 prot_Q8VDE6 [cytoplasm] -> 9S,11,15S-Trihydroxy-Thromboxa-5Z,13E-Dien-1-Oic Acid [cytoplasm]
   Genes: Slc22a26

1808. Organic anion transporter 5 Utilized transport
   9S,11,15S-Trihydroxy-Thromboxa-5Z,13E-Dien-1-Oic Acid [extracellular] + 3.36703 prot_A0JNU1 [cytoplasm] -> 9S,11,15S-Trihydroxy-Thromboxa-5Z,13E-Dien-1-Oic Acid [cytoplasm]
   Genes: Slc22a29

1809. Organic anion transporter 5 Utilized transport
   9S,11,15S-Trihydroxy-Thromboxa-5Z,13E-Dien-1-Oic Acid [extracellular] + 3.8397 prot_Q810T7 [cytoplasm] -> 9S,11,15S-Trihydroxy-Thromboxa-5Z,13E-Dien-1-Oic Acid [cytoplasm]
   Genes: Slc22a30

1810. Organic anion transporter 5 Utilized transport
   9S,11,15S-Trihydroxy-Thromboxa-5Z,13E-Dien-1-Oic Acid [extracellular] + 1.90279 prot_Q8BWE8 [cytoplasm] -> 9S,11,15S-Trihydroxy-Thromboxa-5Z,13E-Dien-1-Oic Acid [cytoplasm]
   Genes: Slc22a28

1811. Resistance-Nodulation-Cell Division (RND) TCDB:2.A.60.1.5 (reversible)
   Reduced Glutathione [extracellular] + Bicarbonate [extracellular] + Leukotriene E4 [cytoplasm] + 0.0120804 prot_Q8BZU3 [cytoplasm] -> Reduced Glutathione [cytoplasm] + Bicarbonate [cytoplasm] + Leukotriene E4 [extracellular]
   Genes: Slco2b1

1812. Resistance-Nodulation-Cell Division (RND) TCDB:2.A.60.1.14
   Reduced Glutathione [cytoplasm] + Bicarbonate [cytoplasm] + 4.25662 prot_Q99K89 [cytoplasm] + L-Thyroxine [extracellular] -> Reduced Glutathione [extracellular] + Bicarbonate [extracellular] + L-Thyroxine [cytoplasm]
   Genes: Slco1a5

1813. Resistance-Nodulation-Cell Division (RND) TCDB:2.A.60.1.14 (reversible)
   Reduced Glutathione [extracellular] + Bicarbonate [extracellular] + Histamine [cytoplasm] + 4.25662 prot_Q99K89 [cytoplasm] -> Reduced Glutathione [cytoplasm] + Bicarbonate [cytoplasm] + Histamine [extracellular]
   Genes: Slco1a5

1814. Resistance-Nodulation-Cell Division (RND) TCDB:2.A.60.1.14
   Reduced Glutathione [cytoplasm] + Bicarbonate [cytoplasm] + 4.25662 prot_Q99K89 [cytoplasm] + 3,3,5-Triiodo-L-Thyronine [extracellular] -> Reduced Glutathione [extracellular] + Bicarbonate [extracellular] + 3,3,5-Triiodo-L-Thyronine [cytoplasm]
   Genes: Slco1a5

1815. Resistance-Nodulation-Cell Division (RND) TCDB:2.A.60.1.14 (reversible)
   Reduced Glutathione [extracellular] + Bicarbonate [extracellular] + Norepinephrine [cytoplasm] + 4.25662 prot_Q99K89 [cytoplasm] -> Reduced Glutathione [cytoplasm] + Bicarbonate [cytoplasm] + Norepinephrine [extracellular]
   Genes: Slco1a5

1816. Resistance-Nodulation-Cell Division (RND) TCDB:2.A.60.1.14
   Reduced Glutathione [cytoplasm] + Bicarbonate [cytoplasm] + Prostaglandin E2 [extracellular] + 4.25662 prot_Q99K89 [cytoplasm] -> Reduced Glutathione [extracellular] + Bicarbonate [extracellular] + Prostaglandin E2 [cytoplasm]
   Genes: Slco1a5

1817. Resistance-Nodulation-Cell Division (RND) TCDB:2.A.60.1.14 (reversible)
   Acetylcholine [cytoplasm] + Reduced Glutathione [extracellular] + Bicarbonate [extracellular] + 4.25662 prot_Q99K89 [cytoplasm] -> Acetylcholine [extracellular] + Reduced Glutathione [cytoplasm] + Bicarbonate [cytoplasm]
   Genes: Slco1a5

1818. Resistance-Nodulation-Cell Division (RND) TCDB:2.A.60.1.14
   Acetylcholine [extracellular] + Reduced Glutathione [cytoplasm] + Bicarbonate [cytoplasm] + 4.25662 prot_Q99K89 [cytoplasm] -> Acetylcholine [cytoplasm] + Reduced Glutathione [extracellular] + Bicarbonate [extracellular]
   Genes: Slco1a5

1819. Acetylcholine Secretion via Secretory Vesicle (ATP Driven)
   Acetylcholine [cytoplasm] + ATP [cytoplasm] + H2O [cytoplasm] + 3.44963 prot_Q3TYJ1 [cytoplasm] -> Acetylcholine [extracellular] + ADP [cytoplasm] + H+ [cytoplasm] + Orthophosphate [cytoplasm]
   Genes: Slc18a3

1820. Major Facilitator(MFS) TCDB:2.A.1.19.1
   Acetylcholine [extracellular] + 13.5748 prot_A0A3B2WB35 [cytoplasm] -> Acetylcholine [cytoplasm]
   Genes: Slc22a1

1821. Major Facilitator(MFS) TCDB:2.A.1.19.1 (reversible)
   Acetylcholine [cytoplasm] + 13.5748 prot_A0A3B2WB35 [cytoplasm] -> Acetylcholine [extracellular]
   Genes: Slc22a1

1822. Resistance-Nodulation-Cell Division (RND) TCDB:2.A.60.1.14 (reversible)
   Dopamine [cytoplasm] + Reduced Glutathione [extracellular] + Bicarbonate [extracellular] + 4.25662 prot_Q99K89 [cytoplasm] -> Dopamine [extracellular] + Reduced Glutathione [cytoplasm] + Bicarbonate [cytoplasm]
   Genes: Slco1a5

1823. Dopa Transport by Ent4
   Dopamine [extracellular] + H+ [extracellular] + 13.1765 prot_Q8R139 [cytoplasm] -> Dopamine [cytoplasm] + H+ [cytoplasm]
   Genes: Slc29a4

1824. Dopa Transport by Ent4 (reversible)
   Dopamine [cytoplasm] + H+ [cytoplasm] + 13.1765 prot_Q8R139 [cytoplasm] -> Dopamine [extracellular] + H+ [extracellular]
   Genes: Slc29a4

1825. DOPAt4 LPAREN 2 RPAREN r
   Dopamine [extracellular] + 2 Sodium [extracellular] + 5.02009 prot_O55192 [cytoplasm] -> Dopamine [cytoplasm] + 2 Sodium [cytoplasm]
   Genes: Slc6a2

1826. Secretion of Dopamine via Secretory Vesicle (ATP Driven)
   ATP [cytoplasm] + Dopamine [cytoplasm] + H2O [cytoplasm] + 30.8123 prot_Q8BKW3 [cytoplasm] -> ADP [cytoplasm] + Dopamine [extracellular] + H+ [cytoplasm] + Orthophosphate [cytoplasm]
   Genes: Slc18a1

1827. DOPAt4 LPAREN 2 RPAREN r
   Dopamine [extracellular] + 2 Sodium [extracellular] + 1.18018 prot_Q61327 [cytoplasm] -> Dopamine [cytoplasm] + 2 Sodium [cytoplasm]
   Genes: Slc6a3

1828. Secretion of Dopamine via Secretory Vesicle (ATP Driven)
   ATP [cytoplasm] + Dopamine [cytoplasm] + H2O [cytoplasm] + 6.42802 prot_Q66L40 [cytoplasm] -> ADP [cytoplasm] + Dopamine [extracellular] + H+ [cytoplasm] + Orthophosphate [cytoplasm]
   Genes: Slc18a2

1829. Dopamine uniport
   Dopamine [extracellular] + 7.1992 prot_A0A3B2W7B3 [cytoplasm] -> Dopamine [cytoplasm]
   Genes: Slc22a3

1830. DOPAt4 LPAREN 2 RPAREN r (reversible)
   Dopamine [cytoplasm] + 2 Sodium [cytoplasm] + 5.02009 prot_O55192 [cytoplasm] -> Dopamine [extracellular] + 2 Sodium [extracellular]
   Genes: Slc6a2

1831. Dopamine uniport
   Dopamine [extracellular] + 5.70039 prot_O70577 [cytoplasm] -> Dopamine [cytoplasm]
   Genes: Slc22a2

1832. DOPAt4 LPAREN 2 RPAREN r (reversible)
   Dopamine [cytoplasm] + 2 Sodium [cytoplasm] + 1.18018 prot_Q61327 [cytoplasm] -> Dopamine [extracellular] + 2 Sodium [extracellular]
   Genes: Slc6a3

1833. Dopamine uniport
   Dopamine [extracellular] + 1.98113 prot_Q3USA0 [cytoplasm] -> Dopamine [cytoplasm]
   Genes: Slc22a5

1834. Dopamine uniport (reversible)
   Dopamine [cytoplasm] + 7.1992 prot_A0A3B2W7B3 [cytoplasm] -> Dopamine [extracellular]
   Genes: Slc22a3

1835. HMR 9614
   Dopamine [extracellular] + Sodium [extracellular] + 1.18018 prot_Q61327 [cytoplasm] -> Dopamine [cytoplasm] + Sodium [cytoplasm]
   Genes: Slc6a3

1836. Dopamine uniport (reversible)
   Dopamine [cytoplasm] + 5.70039 prot_O70577 [cytoplasm] -> Dopamine [extracellular]
   Genes: Slc22a2

1837. Resistance-Nodulation-Cell Division (RND) TCDB:2.A.60.1.14
   Dopamine [extracellular] + Reduced Glutathione [cytoplasm] + Bicarbonate [cytoplasm] + 4.25662 prot_Q99K89 [cytoplasm] -> Dopamine [cytoplasm] + Reduced Glutathione [extracellular] + Bicarbonate [extracellular]
   Genes: Slco1a5

1838. Dopamine uniport (reversible)
   Dopamine [cytoplasm] + 1.98113 prot_Q3USA0 [cytoplasm] -> Dopamine [extracellular]
   Genes: Slc22a5

1839. Resistance-Nodulation-Cell Division (RND) TCDB:2.A.60.1.2 (reversible)
   Arachidonate [cytoplasm] + Reduced Glutathione [extracellular] + Bicarbonate [extracellular] + 2.03531 prot_Q3TED0 [cytoplasm] -> Arachidonate [extracellular] + Reduced Glutathione [cytoplasm] + Bicarbonate [cytoplasm]
   Genes: Slco2a1

1840. Arachidonate (N-C18:1) Transport by FATP
   Arachidonate [extracellular] + ATP [cytoplasm] + CoA [cytoplasm] + 1.59688 prot_Q3TN26 [cytoplasm] -> AMP [cytoplasm] + Arachidonoyl Coenzyme A [cytoplasm] + Diphosphate [cytoplasm]
   Genes: Slc27a1

1841. Arachidonate (N-C18:1) Transport by FATP
   Arachidonate [extracellular] + ATP [cytoplasm] + CoA [cytoplasm] + 0.175153 prot_Q91VE0 [cytoplasm] -> AMP [cytoplasm] + Arachidonoyl Coenzyme A [cytoplasm] + Diphosphate [cytoplasm]
   Genes: Slc27a4

1842. Fatty acid transport via diffusion
   Arachidonate [extracellular] + 3.6344 prot_Q4LDG0 [cytoplasm] -> Arachidonate [cytoplasm]
   Genes: Slc27a5

1843. Fatty acid transport via diffusion (reversible)
   Arachidonate [cytoplasm] + 3.6344 prot_Q4LDG0 [cytoplasm] -> Arachidonate [extracellular]
   Genes: Slc27a5

1844. Fatty acid electroneutral transport (reversible)
   Arachidonate [extracellular] + Sodium [extracellular] + 3.6344 prot_Q4LDG0 [cytoplasm] -> Arachidonate [cytoplasm] + Sodium [cytoplasm]
   Genes: Slc27a5

1845. Fatty acid electroneutral transport
   Arachidonate [cytoplasm] + Sodium [cytoplasm] + 3.6344 prot_Q4LDG0 [cytoplasm] -> Arachidonate [extracellular] + Sodium [extracellular]
   Genes: Slc27a5

1846. Resistance-Nodulation-Cell Division (RND) TCDB:2.A.60.1.5
   Glutathionyl-Leuc4 [cytoplasm] + Arachidonate [extracellular] + Bicarbonate [cytoplasm] + 0.0187648 prot_Q8BZU3 [cytoplasm] -> Glutathionyl-Leuc4 [extracellular] + Arachidonate [cytoplasm] + Bicarbonate [extracellular]
   Genes: Slco2b1

1847. ATP-binding Cassette (ABC) TCDB:3.A.1.211.1
   Arachidonate [cytoplasm] + ATP [cytoplasm] + H2O [cytoplasm] + 16.0494 prot_Q8BPY1 [cytoplasm] -> ADP [cytoplasm] + Arachidonate [extracellular] + H+ [cytoplasm] + Orthophosphate [cytoplasm]
   Genes: Abca1

1848. Resistance-Nodulation-Cell Division (RND) TCDB:2.A.60.1.5
   1-(S-Glutathionyl)-2,4-Dinitrobenzene [cytoplasm] + Arachidonate [extracellular] + Bicarbonate [cytoplasm] + 0.0090418 prot_Q8BZU3 [cytoplasm] -> 1-(S-Glutathionyl)-2,4-Dinitrobenzene [extracellular] + Arachidonate [cytoplasm] + Bicarbonate [extracellular]
   Genes: Slco2b1

1849. Resistance-Nodulation-Cell Division (RND) TCDB:2.A.60.1.2 (reversible)
   Reduced Glutathione [extracellular] + Bicarbonate [extracellular] + Leukotriene D4 [cytoplasm] + 2.03531 prot_Q3TED0 [cytoplasm] -> Reduced Glutathione [cytoplasm] + Bicarbonate [cytoplasm] + Leukotriene D4 [extracellular]
   Genes: Slco2a1

1850. Resistance-Nodulation-Cell Division (RND) TCDB:2.A.60.1.5
   Reduced Glutathione [cytoplasm] + Bicarbonate [cytoplasm] + Leukotriene C4 [extracellular] + 0.0119495 prot_Q8BZU3 [cytoplasm] -> Reduced Glutathione [extracellular] + Bicarbonate [extracellular] + Leukotriene C4 [cytoplasm]
   Genes: Slco2b1

1851. Resistance-Nodulation-Cell Division (RND) TCDB:2.A.60.1.2 (reversible)
   Reduced Glutathione [extracellular] + Bicarbonate [extracellular] + 2.03531 prot_Q3TED0 [cytoplasm] + W-Hydroxyl Arachidonic Acid [cytoplasm] -> Reduced Glutathione [cytoplasm] + Bicarbonate [cytoplasm] + W-Hydroxyl Arachidonic Acid [extracellular]
   Genes: Slco2a1

1852. Resistance-Nodulation-Cell Division (RND) TCDB:2.A.60.1.5
   Reduced Glutathione [cytoplasm] + Bicarbonate [cytoplasm] + Leukotriene E4 [extracellular] + 0.0120804 prot_Q8BZU3 [cytoplasm] -> Reduced Glutathione [extracellular] + Bicarbonate [extracellular] + Leukotriene E4 [cytoplasm]
   Genes: Slco2b1

1853. Resistance-Nodulation-Cell Division (RND) TCDB:2.A.60.1.2 (reversible)
   Reduced Glutathione [extracellular] + Bicarbonate [extracellular] + Leukotriene A4 [cytoplasm] + 2.03531 prot_Q3TED0 [cytoplasm] -> Reduced Glutathione [cytoplasm] + Bicarbonate [cytoplasm] + Leukotriene A4 [extracellular]
   Genes: Slco2a1

1854. Resistance-Nodulation-Cell Division (RND) TCDB:2.A.60.1.14
   Reduced Glutathione [cytoplasm] + Bicarbonate [cytoplasm] + Histamine [extracellular] + 4.25662 prot_Q99K89 [cytoplasm] -> Reduced Glutathione [extracellular] + Bicarbonate [extracellular] + Histamine [cytoplasm]
   Genes: Slco1a5

1855. Resistance-Nodulation-Cell Division (RND) TCDB:2.A.60.1.2 (reversible)
   Reduced Glutathione [extracellular] + Bicarbonate [extracellular] + Leukotriene B4 [cytoplasm] + 2.03531 prot_Q3TED0 [cytoplasm] -> Reduced Glutathione [cytoplasm] + Bicarbonate [cytoplasm] + Leukotriene B4 [extracellular]
   Genes: Slco2a1

1856. Resistance-Nodulation-Cell Division (RND) TCDB:2.A.60.1.14
   Reduced Glutathione [cytoplasm] + Bicarbonate [cytoplasm] + Norepinephrine [extracellular] + 4.25662 prot_Q99K89 [cytoplasm] -> Reduced Glutathione [extracellular] + Bicarbonate [extracellular] + Norepinephrine [cytoplasm]
   Genes: Slco1a5

1857. Resistance-Nodulation-Cell Division (RND) TCDB:2.A.60.1.2 (reversible)
   Reduced Glutathione [extracellular] + Bicarbonate [extracellular] + Leukotriene F4 [cytoplasm] + 2.03531 prot_Q3TED0 [cytoplasm] -> Reduced Glutathione [cytoplasm] + Bicarbonate [cytoplasm] + Leukotriene F4 [extracellular]
   Genes: Slco2a1

1858. Resistance-Nodulation-Cell Division (RND) TCDB:2.A.60.1.14
   Reduced Glutathione [cytoplasm] + Bicarbonate [cytoplasm] + 4.25662 prot_Q99K89 [cytoplasm] + Serotonin [extracellular] -> Reduced Glutathione [extracellular] + Bicarbonate [extracellular] + Serotonin [cytoplasm]
   Genes: Slco1a5

1859. Resistance-Nodulation-Cell Division (RND) TCDB:2.A.60.1.2 (reversible)
   Prostaglandin-A1 [cytoplasm] + Reduced Glutathione [extracellular] + Bicarbonate [extracellular] + 2.03531 prot_Q3TED0 [cytoplasm] -> Prostaglandin-A1 [extracellular] + Reduced Glutathione [cytoplasm] + Bicarbonate [cytoplasm]
   Genes: Slco2a1

1860. Resistance-Nodulation-Cell Division (RND) TCDB:2.A.60.1.5
   Glutathionyl-Leuc4 [cytoplasm] + Prostaglandin-A1 [extracellular] + Bicarbonate [cytoplasm] + 0.0292857 prot_Q8BZU3 [cytoplasm] -> Glutathionyl-Leuc4 [extracellular] + Prostaglandin-A1 [cytoplasm] + Bicarbonate [extracellular]
   Genes: Slco2b1

1861. Organic anion transporter 5 Utilized transport (reversible)
   Prostaglandin-A1 [cytoplasm] + 1.85737 prot_Q76M72 [cytoplasm] -> Prostaglandin-A1 [extracellular]
   Genes: Slc22a27

1862. Resistance-Nodulation-Cell Division (RND) TCDB:2.A.60.1.5
   1-(S-Glutathionyl)-2,4-Dinitrobenzene [cytoplasm] + Prostaglandin-A1 [extracellular] + Bicarbonate [cytoplasm] + 0.0090418 prot_Q8BZU3 [cytoplasm] -> 1-(S-Glutathionyl)-2,4-Dinitrobenzene [extracellular] + Prostaglandin-A1 [cytoplasm] + Bicarbonate [extracellular]
   Genes: Slco2b1

1863. Organic anion transporter 5 Utilized transport (reversible)
   Prostaglandin-A1 [cytoplasm] + 1.82202 prot_Q8VCA0 [cytoplasm] -> Prostaglandin-A1 [extracellular]
   Genes: Slc22a19

1864. Resistance-Nodulation-Cell Division (RND) TCDB:2.A.60.1.5
   S-Glutathionyl-Ethacrynic-Acid [cytoplasm] + Prostaglandin-A1 [extracellular] + Bicarbonate [cytoplasm] + 0.0292857 prot_Q8BZU3 [cytoplasm] -> S-Glutathionyl-Ethacrynic-Acid [extracellular] + Prostaglandin-A1 [cytoplasm] + Bicarbonate [extracellular]
   Genes: Slco2b1

1865. Organic anion transporter 5 Utilized transport (reversible)
   Prostaglandin-A1 [cytoplasm] + 1.8277 prot_Q8VDE6 [cytoplasm] -> Prostaglandin-A1 [extracellular]
   Genes: Slc22a26

1866. Resistance-Nodulation-Cell Division (RND) TCDB:2.A.60.1.2
   Prostaglandin-A1 [extracellular] + Reduced Glutathione [cytoplasm] + Bicarbonate [cytoplasm] + 2.03531 prot_Q3TED0 [cytoplasm] -> Prostaglandin-A1 [cytoplasm] + Reduced Glutathione [extracellular] + Bicarbonate [extracellular]
   Genes: Slco2a1

1867. Organic anion transporter 5 Utilized transport (reversible)
   Prostaglandin-A1 [cytoplasm] + 1.52975 prot_A0JNU1 [cytoplasm] -> Prostaglandin-A1 [extracellular]
   Genes: Slc22a29

1868. Organic anion transporter 5 Utilized transport
   Prostaglandin-A1 [extracellular] + 1.85737 prot_Q76M72 [cytoplasm] -> Prostaglandin-A1 [cytoplasm]
   Genes: Slc22a27

1869. Organic anion transporter 5 Utilized transport (reversible)
   Prostaglandin-A1 [cytoplasm] + 1.63348 prot_Q810T7 [cytoplasm] -> Prostaglandin-A1 [extracellular]
   Genes: Slc22a30

1870. Organic anion transporter 5 Utilized transport
   Prostaglandin-A1 [extracellular] + 1.82202 prot_Q8VCA0 [cytoplasm] -> Prostaglandin-A1 [cytoplasm]
   Genes: Slc22a19

1871. Organic anion transporter 5 Utilized transport (reversible)
   Prostaglandin-A1 [cytoplasm] + 1.85833 prot_Q8BWE8 [cytoplasm] -> Prostaglandin-A1 [extracellular]
   Genes: Slc22a28

1872. Organic anion transporter 5 Utilized transport
   Prostaglandin-A1 [extracellular] + 1.8277 prot_Q8VDE6 [cytoplasm] -> Prostaglandin-A1 [cytoplasm]
   Genes: Slc22a26

1873. Organic anion transporter 5 Utilized transport
   Prostaglandin-A1 [extracellular] + 1.52975 prot_A0JNU1 [cytoplasm] -> Prostaglandin-A1 [cytoplasm]
   Genes: Slc22a29

1874. Organic anion transporter 5 Utilized transport
   Prostaglandin-A1 [extracellular] + 1.63348 prot_Q810T7 [cytoplasm] -> Prostaglandin-A1 [cytoplasm]
   Genes: Slc22a30

1875. Organic anion transporter 5 Utilized transport
   Prostaglandin-A1 [extracellular] + 1.85833 prot_Q8BWE8 [cytoplasm] -> Prostaglandin-A1 [cytoplasm]
   Genes: Slc22a28

1876. Resistance-Nodulation-Cell Division (RND) TCDB:2.A.60.1.2 (reversible)
   Prostaglandin-B1 [cytoplasm] + Reduced Glutathione [extracellular] + Bicarbonate [extracellular] + 2.03531 prot_Q3TED0 [cytoplasm] -> Prostaglandin-B1 [extracellular] + Reduced Glutathione [cytoplasm] + Bicarbonate [cytoplasm]
   Genes: Slco2a1

1877. Resistance-Nodulation-Cell Division (RND) TCDB:2.A.60.1.5
   Glutathionyl-Leuc4 [cytoplasm] + Prostaglandin-B1 [extracellular] + Bicarbonate [cytoplasm] + 0.0292857 prot_Q8BZU3 [cytoplasm] -> Glutathionyl-Leuc4 [extracellular] + Prostaglandin-B1 [cytoplasm] + Bicarbonate [extracellular]
   Genes: Slco2b1

1878. Organic anion transporter 5 Utilized transport (reversible)
   Prostaglandin-B1 [cytoplasm] + 7.59607 prot_Q76M72 [cytoplasm] -> Prostaglandin-B1 [extracellular]
   Genes: Slc22a27

1879. Resistance-Nodulation-Cell Division (RND) TCDB:2.A.60.1.5
   1-(S-Glutathionyl)-2,4-Dinitrobenzene [cytoplasm] + Prostaglandin-B1 [extracellular] + Bicarbonate [cytoplasm] + 0.0090418 prot_Q8BZU3 [cytoplasm] -> 1-(S-Glutathionyl)-2,4-Dinitrobenzene [extracellular] + Prostaglandin-B1 [cytoplasm] + Bicarbonate [extracellular]
   Genes: Slco2b1

1880. Organic anion transporter 5 Utilized transport (reversible)
   Prostaglandin-B1 [cytoplasm] + 68.6984 prot_Q8VCA0 [cytoplasm] -> Prostaglandin-B1 [extracellular]
   Genes: Slc22a19

1881. Resistance-Nodulation-Cell Division (RND) TCDB:2.A.60.1.5
   S-Glutathionyl-Ethacrynic-Acid [cytoplasm] + Prostaglandin-B1 [extracellular] + Bicarbonate [cytoplasm] + 0.0292857 prot_Q8BZU3 [cytoplasm] -> S-Glutathionyl-Ethacrynic-Acid [extracellular] + Prostaglandin-B1 [cytoplasm] + Bicarbonate [extracellular]
   Genes: Slco2b1

1882. Organic anion transporter 5 Utilized transport (reversible)
   Prostaglandin-B1 [cytoplasm] + 11.2486 prot_Q8VDE6 [cytoplasm] -> Prostaglandin-B1 [extracellular]
   Genes: Slc22a26

1883. Resistance-Nodulation-Cell Division (RND) TCDB:2.A.60.1.2
   Prostaglandin-B1 [extracellular] + Reduced Glutathione [cytoplasm] + Bicarbonate [cytoplasm] + 2.03531 prot_Q3TED0 [cytoplasm] -> Prostaglandin-B1 [cytoplasm] + Reduced Glutathione [extracellular] + Bicarbonate [extracellular]
   Genes: Slco2a1

1884. Organic anion transporter 5 Utilized transport (reversible)
   Prostaglandin-B1 [cytoplasm] + 11.1699 prot_A0JNU1 [cytoplasm] -> Prostaglandin-B1 [extracellular]
   Genes: Slc22a29

1885. Organic anion transporter 5 Utilized transport
   Prostaglandin-B1 [extracellular] + 7.59607 prot_Q76M72 [cytoplasm] -> Prostaglandin-B1 [cytoplasm]
   Genes: Slc22a27

1886. Organic anion transporter 5 Utilized transport (reversible)
   Prostaglandin-B1 [cytoplasm] + 8.48004 prot_Q810T7 [cytoplasm] -> Prostaglandin-B1 [extracellular]
   Genes: Slc22a30

1887. Organic anion transporter 5 Utilized transport
   Prostaglandin-B1 [extracellular] + 68.6984 prot_Q8VCA0 [cytoplasm] -> Prostaglandin-B1 [cytoplasm]
   Genes: Slc22a19

1888. Organic anion transporter 5 Utilized transport (reversible)
   Prostaglandin-B1 [cytoplasm] + 3.58056 prot_Q8BWE8 [cytoplasm] -> Prostaglandin-B1 [extracellular]
   Genes: Slc22a28

1889. Organic anion transporter 5 Utilized transport
   Prostaglandin-B1 [extracellular] + 11.2486 prot_Q8VDE6 [cytoplasm] -> Prostaglandin-B1 [cytoplasm]
   Genes: Slc22a26

1890. Organic anion transporter 5 Utilized transport
   Prostaglandin-B1 [extracellular] + 11.1699 prot_A0JNU1 [cytoplasm] -> Prostaglandin-B1 [cytoplasm]
   Genes: Slc22a29

1891. Organic anion transporter 5 Utilized transport
   Prostaglandin-B1 [extracellular] + 8.48004 prot_Q810T7 [cytoplasm] -> Prostaglandin-B1 [cytoplasm]
   Genes: Slc22a30

1892. Organic anion transporter 5 Utilized transport
   Prostaglandin-B1 [extracellular] + 3.58056 prot_Q8BWE8 [cytoplasm] -> Prostaglandin-B1 [cytoplasm]
   Genes: Slc22a28

1893. Resistance-Nodulation-Cell Division (RND) TCDB:2.A.60.1.2 (reversible)
   Prostaglandin-B2 [cytoplasm] + Reduced Glutathione [extracellular] + Bicarbonate [extracellular] + 2.03531 prot_Q3TED0 [cytoplasm] -> Prostaglandin-B2 [extracellular] + Reduced Glutathione [cytoplasm] + Bicarbonate [cytoplasm]
   Genes: Slco2a1

1894. Resistance-Nodulation-Cell Division (RND) TCDB:2.A.60.1.5
   Glutathionyl-Leuc4 [cytoplasm] + Prostaglandin-B2 [extracellular] + Bicarbonate [cytoplasm] + 0.0292857 prot_Q8BZU3 [cytoplasm] -> Glutathionyl-Leuc4 [extracellular] + Prostaglandin-B2 [cytoplasm] + Bicarbonate [extracellular]
   Genes: Slco2b1

1895. Organic anion transporter 5 Utilized transport (reversible)
   Prostaglandin-B2 [cytoplasm] + 3.28112 prot_Q76M72 [cytoplasm] -> Prostaglandin-B2 [extracellular]
   Genes: Slc22a27

1896. Resistance-Nodulation-Cell Division (RND) TCDB:2.A.60.1.5
   1-(S-Glutathionyl)-2,4-Dinitrobenzene [cytoplasm] + Prostaglandin-B2 [extracellular] + Bicarbonate [cytoplasm] + 0.0090418 prot_Q8BZU3 [cytoplasm] -> 1-(S-Glutathionyl)-2,4-Dinitrobenzene [extracellular] + Prostaglandin-B2 [cytoplasm] + Bicarbonate [extracellular]
   Genes: Slco2b1

1897. Organic anion transporter 5 Utilized transport (reversible)
   Prostaglandin-B2 [cytoplasm] + 20.1198 prot_Q8VCA0 [cytoplasm] -> Prostaglandin-B2 [extracellular]
   Genes: Slc22a19

1898. Resistance-Nodulation-Cell Division (RND) TCDB:2.A.60.1.5
   S-Glutathionyl-Ethacrynic-Acid [cytoplasm] + Prostaglandin-B2 [extracellular] + Bicarbonate [cytoplasm] + 0.0292857 prot_Q8BZU3 [cytoplasm] -> S-Glutathionyl-Ethacrynic-Acid [extracellular] + Prostaglandin-B2 [cytoplasm] + Bicarbonate [extracellular]
   Genes: Slco2b1

1899. Organic anion transporter 5 Utilized transport (reversible)
   Prostaglandin-B2 [cytoplasm] + 9.58486 prot_Q8VDE6 [cytoplasm] -> Prostaglandin-B2 [extracellular]
   Genes: Slc22a26

1900. Resistance-Nodulation-Cell Division (RND) TCDB:2.A.60.1.2
   Prostaglandin-B2 [extracellular] + Reduced Glutathione [cytoplasm] + Bicarbonate [cytoplasm] + 2.03531 prot_Q3TED0 [cytoplasm] -> Prostaglandin-B2 [cytoplasm] + Reduced Glutathione [extracellular] + Bicarbonate [extracellular]
   Genes: Slco2a1

1901. Organic anion transporter 5 Utilized transport (reversible)
   Prostaglandin-B2 [cytoplasm] + 2.17781 prot_A0JNU1 [cytoplasm] -> Prostaglandin-B2 [extracellular]
   Genes: Slc22a29

1902. Organic anion transporter 5 Utilized transport
   Prostaglandin-B2 [extracellular] + 3.28112 prot_Q76M72 [cytoplasm] -> Prostaglandin-B2 [cytoplasm]
   Genes: Slc22a27

1903. Organic anion transporter 5 Utilized transport (reversible)
   Prostaglandin-B2 [cytoplasm] + 3.06913 prot_Q810T7 [cytoplasm] -> Prostaglandin-B2 [extracellular]
   Genes: Slc22a30

1904. Organic anion transporter 5 Utilized transport
   Prostaglandin-B2 [extracellular] + 20.1198 prot_Q8VCA0 [cytoplasm] -> Prostaglandin-B2 [cytoplasm]
   Genes: Slc22a19

1905. Organic anion transporter 5 Utilized transport (reversible)
   Prostaglandin-B2 [cytoplasm] + 1.80357 prot_Q8BWE8 [cytoplasm] -> Prostaglandin-B2 [extracellular]
   Genes: Slc22a28

1906. Organic anion transporter 5 Utilized transport
   Prostaglandin-B2 [extracellular] + 9.58486 prot_Q8VDE6 [cytoplasm] -> Prostaglandin-B2 [cytoplasm]
   Genes: Slc22a26

1907. Organic anion transporter 5 Utilized transport
   Prostaglandin-B2 [extracellular] + 2.17781 prot_A0JNU1 [cytoplasm] -> Prostaglandin-B2 [cytoplasm]
   Genes: Slc22a29

1908. Organic anion transporter 5 Utilized transport
   Prostaglandin-B2 [extracellular] + 3.06913 prot_Q810T7 [cytoplasm] -> Prostaglandin-B2 [cytoplasm]
   Genes: Slc22a30

1909. Organic anion transporter 5 Utilized transport
   Prostaglandin-B2 [extracellular] + 1.80357 prot_Q8BWE8 [cytoplasm] -> Prostaglandin-B2 [cytoplasm]
   Genes: Slc22a28

1910. Resistance-Nodulation-Cell Division (RND) TCDB:2.A.60.1.2 (reversible)
   Prostaglandin-C1 [cytoplasm] + Reduced Glutathione [extracellular] + Bicarbonate [extracellular] + 2.03531 prot_Q3TED0 [cytoplasm] -> Prostaglandin-C1 [extracellular] + Reduced Glutathione [cytoplasm] + Bicarbonate [cytoplasm]
   Genes: Slco2a1

1911. Resistance-Nodulation-Cell Division (RND) TCDB:2.A.60.1.5
   Glutathionyl-Leuc4 [cytoplasm] + Prostaglandin-C1 [extracellular] + Bicarbonate [cytoplasm] + 0.0292857 prot_Q8BZU3 [cytoplasm] -> Glutathionyl-Leuc4 [extracellular] + Prostaglandin-C1 [cytoplasm] + Bicarbonate [extracellular]
   Genes: Slco2b1

1912. Organic anion transporter 5 Utilized transport (reversible)
   Prostaglandin-C1 [cytoplasm] + 5.3169 prot_Q76M72 [cytoplasm] -> Prostaglandin-C1 [extracellular]
   Genes: Slc22a27

1913. Resistance-Nodulation-Cell Division (RND) TCDB:2.A.60.1.5
   1-(S-Glutathionyl)-2,4-Dinitrobenzene [cytoplasm] + Prostaglandin-C1 [extracellular] + Bicarbonate [cytoplasm] + 0.0090418 prot_Q8BZU3 [cytoplasm] -> 1-(S-Glutathionyl)-2,4-Dinitrobenzene [extracellular] + Prostaglandin-C1 [cytoplasm] + Bicarbonate [extracellular]
   Genes: Slco2b1

1914. Organic anion transporter 5 Utilized transport (reversible)
   Prostaglandin-C1 [cytoplasm] + 34.5316 prot_Q8VCA0 [cytoplasm] -> Prostaglandin-C1 [extracellular]
   Genes: Slc22a19

1915. Resistance-Nodulation-Cell Division (RND) TCDB:2.A.60.1.5
   S-Glutathionyl-Ethacrynic-Acid [cytoplasm] + Prostaglandin-C1 [extracellular] + Bicarbonate [cytoplasm] + 0.0292857 prot_Q8BZU3 [cytoplasm] -> S-Glutathionyl-Ethacrynic-Acid [extracellular] + Prostaglandin-C1 [cytoplasm] + Bicarbonate [extracellular]
   Genes: Slco2b1

1916. Organic anion transporter 5 Utilized transport (reversible)
   Prostaglandin-C1 [cytoplasm] + 7.91351 prot_Q8VDE6 [cytoplasm] -> Prostaglandin-C1 [extracellular]
   Genes: Slc22a26

1917. Resistance-Nodulation-Cell Division (RND) TCDB:2.A.60.1.2
   Prostaglandin-C1 [extracellular] + Reduced Glutathione [cytoplasm] + Bicarbonate [cytoplasm] + 2.03531 prot_Q3TED0 [cytoplasm] -> Prostaglandin-C1 [cytoplasm] + Reduced Glutathione [extracellular] + Bicarbonate [extracellular]
   Genes: Slco2a1

1918. Organic anion transporter 5 Utilized transport (reversible)
   Prostaglandin-C1 [cytoplasm] + 8.39626 prot_A0JNU1 [cytoplasm] -> Prostaglandin-C1 [extracellular]
   Genes: Slc22a29

1919. Organic anion transporter 5 Utilized transport
   Prostaglandin-C1 [extracellular] + 5.3169 prot_Q76M72 [cytoplasm] -> Prostaglandin-C1 [cytoplasm]
   Genes: Slc22a27

1920. Organic anion transporter 5 Utilized transport (reversible)
   Prostaglandin-C1 [cytoplasm] + 5.72316 prot_Q810T7 [cytoplasm] -> Prostaglandin-C1 [extracellular]
   Genes: Slc22a30

1921. Organic anion transporter 5 Utilized transport
   Prostaglandin-C1 [extracellular] + 34.5316 prot_Q8VCA0 [cytoplasm] -> Prostaglandin-C1 [cytoplasm]
   Genes: Slc22a19

1922. Organic anion transporter 5 Utilized transport (reversible)
   Prostaglandin-C1 [cytoplasm] + 3.63682 prot_Q8BWE8 [cytoplasm] -> Prostaglandin-C1 [extracellular]
   Genes: Slc22a28

1923. Organic anion transporter 5 Utilized transport
   Prostaglandin-C1 [extracellular] + 7.91351 prot_Q8VDE6 [cytoplasm] -> Prostaglandin-C1 [cytoplasm]
   Genes: Slc22a26

1924. Organic anion transporter 5 Utilized transport
   Prostaglandin-C1 [extracellular] + 8.39626 prot_A0JNU1 [cytoplasm] -> Prostaglandin-C1 [cytoplasm]
   Genes: Slc22a29

1925. Organic anion transporter 5 Utilized transport
   Prostaglandin-C1 [extracellular] + 5.72316 prot_Q810T7 [cytoplasm] -> Prostaglandin-C1 [cytoplasm]
   Genes: Slc22a30

1926. Organic anion transporter 5 Utilized transport
   Prostaglandin-C1 [extracellular] + 3.63682 prot_Q8BWE8 [cytoplasm] -> Prostaglandin-C1 [cytoplasm]
   Genes: Slc22a28

1927. Resistance-Nodulation-Cell Division (RND) TCDB:2.A.60.1.2 (reversible)
   Prostaglandin-C2 [cytoplasm] + Reduced Glutathione [extracellular] + Bicarbonate [extracellular] + 2.03531 prot_Q3TED0 [cytoplasm] -> Prostaglandin-C2 [extracellular] + Reduced Glutathione [cytoplasm] + Bicarbonate [cytoplasm]
   Genes: Slco2a1

1928. Resistance-Nodulation-Cell Division (RND) TCDB:2.A.60.1.5
   Glutathionyl-Leuc4 [cytoplasm] + Prostaglandin-C2 [extracellular] + Bicarbonate [cytoplasm] + 0.0292857 prot_Q8BZU3 [cytoplasm] -> Glutathionyl-Leuc4 [extracellular] + Prostaglandin-C2 [cytoplasm] + Bicarbonate [extracellular]
   Genes: Slco2b1

1929. Organic anion transporter 5 Utilized transport (reversible)
   Prostaglandin-C2 [cytoplasm] + 3.23371 prot_Q76M72 [cytoplasm] -> Prostaglandin-C2 [extracellular]
   Genes: Slc22a27

1930. Resistance-Nodulation-Cell Division (RND) TCDB:2.A.60.1.5
   1-(S-Glutathionyl)-2,4-Dinitrobenzene [cytoplasm] + Prostaglandin-C2 [extracellular] + Bicarbonate [cytoplasm] + 0.0090418 prot_Q8BZU3 [cytoplasm] -> 1-(S-Glutathionyl)-2,4-Dinitrobenzene [extracellular] + Prostaglandin-C2 [cytoplasm] + Bicarbonate [extracellular]
   Genes: Slco2b1

1931. Organic anion transporter 5 Utilized transport (reversible)
   Prostaglandin-C2 [cytoplasm] + 16.7492 prot_Q8VCA0 [cytoplasm] -> Prostaglandin-C2 [extracellular]
   Genes: Slc22a19

1932. Resistance-Nodulation-Cell Division (RND) TCDB:2.A.60.1.5
   S-Glutathionyl-Ethacrynic-Acid [cytoplasm] + Prostaglandin-C2 [extracellular] + Bicarbonate [cytoplasm] + 0.0292857 prot_Q8BZU3 [cytoplasm] -> S-Glutathionyl-Ethacrynic-Acid [extracellular] + Prostaglandin-C2 [cytoplasm] + Bicarbonate [extracellular]
   Genes: Slco2b1

1933. Organic anion transporter 5 Utilized transport (reversible)
   Prostaglandin-C2 [cytoplasm] + 10.7706 prot_Q8VDE6 [cytoplasm] -> Prostaglandin-C2 [extracellular]
   Genes: Slc22a26

1934. Resistance-Nodulation-Cell Division (RND) TCDB:2.A.60.1.2
   Prostaglandin-C2 [extracellular] + Reduced Glutathione [cytoplasm] + Bicarbonate [cytoplasm] + 2.03531 prot_Q3TED0 [cytoplasm] -> Prostaglandin-C2 [cytoplasm] + Reduced Glutathione [extracellular] + Bicarbonate [extracellular]
   Genes: Slco2a1

1935. Organic anion transporter 5 Utilized transport (reversible)
   Prostaglandin-C2 [cytoplasm] + 1.93104 prot_A0JNU1 [cytoplasm] -> Prostaglandin-C2 [extracellular]
   Genes: Slc22a29

1936. Organic anion transporter 5 Utilized transport
   Prostaglandin-C2 [extracellular] + 3.23371 prot_Q76M72 [cytoplasm] -> Prostaglandin-C2 [cytoplasm]
   Genes: Slc22a27

1937. Organic anion transporter 5 Utilized transport (reversible)
   Prostaglandin-C2 [cytoplasm] + 2.77956 prot_Q810T7 [cytoplasm] -> Prostaglandin-C2 [extracellular]
   Genes: Slc22a30

1938. Organic anion transporter 5 Utilized transport
   Prostaglandin-C2 [extracellular] + 16.7492 prot_Q8VCA0 [cytoplasm] -> Prostaglandin-C2 [cytoplasm]
   Genes: Slc22a19

1939. Organic anion transporter 5 Utilized transport (reversible)
   Prostaglandin-C2 [cytoplasm] + 1.65354 prot_Q8BWE8 [cytoplasm] -> Prostaglandin-C2 [extracellular]
   Genes: Slc22a28

1940. Organic anion transporter 5 Utilized transport
   Prostaglandin-C2 [extracellular] + 10.7706 prot_Q8VDE6 [cytoplasm] -> Prostaglandin-C2 [cytoplasm]
   Genes: Slc22a26

1941. Organic anion transporter 5 Utilized transport
   Prostaglandin-C2 [extracellular] + 1.93104 prot_A0JNU1 [cytoplasm] -> Prostaglandin-C2 [cytoplasm]
   Genes: Slc22a29

1942. Organic anion transporter 5 Utilized transport
   Prostaglandin-C2 [extracellular] + 2.77956 prot_Q810T7 [cytoplasm] -> Prostaglandin-C2 [cytoplasm]
   Genes: Slc22a30

1943. Organic anion transporter 5 Utilized transport
   Prostaglandin-C2 [extracellular] + 1.65354 prot_Q8BWE8 [cytoplasm] -> Prostaglandin-C2 [cytoplasm]
   Genes: Slc22a28

1944. Resistance-Nodulation-Cell Division (RND) TCDB:2.A.60.1.2 (reversible)
   Prostaglandin-D1 [cytoplasm] + Reduced Glutathione [extracellular] + Bicarbonate [extracellular] + 2.03531 prot_Q3TED0 [cytoplasm] -> Prostaglandin-D1 [extracellular] + Reduced Glutathione [cytoplasm] + Bicarbonate [cytoplasm]
   Genes: Slco2a1

1945. Resistance-Nodulation-Cell Division (RND) TCDB:2.A.60.1.5
   Glutathionyl-Leuc4 [cytoplasm] + Prostaglandin-D1 [extracellular] + Bicarbonate [cytoplasm] + 0.0292857 prot_Q8BZU3 [cytoplasm] -> Glutathionyl-Leuc4 [extracellular] + Prostaglandin-D1 [cytoplasm] + Bicarbonate [extracellular]
   Genes: Slco2b1

1946. Organic anion transporter 5 Utilized transport (reversible)
   Prostaglandin-D1 [cytoplasm] + 1.85737 prot_Q76M72 [cytoplasm] -> Prostaglandin-D1 [extracellular]
   Genes: Slc22a27

1947. Resistance-Nodulation-Cell Division (RND) TCDB:2.A.60.1.5
   1-(S-Glutathionyl)-2,4-Dinitrobenzene [cytoplasm] + Prostaglandin-D1 [extracellular] + Bicarbonate [cytoplasm] + 0.0090418 prot_Q8BZU3 [cytoplasm] -> 1-(S-Glutathionyl)-2,4-Dinitrobenzene [extracellular] + Prostaglandin-D1 [cytoplasm] + Bicarbonate [extracellular]
   Genes: Slco2b1

1948. Organic anion transporter 5 Utilized transport (reversible)
   Prostaglandin-D1 [cytoplasm] + 1.82202 prot_Q8VCA0 [cytoplasm] -> Prostaglandin-D1 [extracellular]
   Genes: Slc22a19

Subsystem: Transport, extracellular